One subsystem of 2015_04_27_model (marichards/methanococcus), a genome-scale metabolic model of an organism or community that the file does not name: 9 reactions and 4 genes.
The model file names no subsystems; reactions are grouped by the subsystem or pathway that their identifiers have in BiGG, VMH, KEGG or MetaCyc, so a group may be only a fragment of its pathway.

1. 5-amino-6-(5-phosphoribitylamino)uracil:NADP+ 1'-oxidoreductase, EC 1.1.1.193
   NADP + 5-Amino-6-5-phosphoribitylaminouracil ⇌ H + NADPH + 5-Amino-6-5-phosphoribosylaminouracil  (cytosol)
   Genes: mmp1348
   KEGG R03458

2. 3,4-Dihydroxy-2-butanone 4-phosphate synthase, EC 4.1.99.12
   D-Ribulose5-phosphate → H + Formate + 3-4-dihydroxy-2-butanone4-phosphate  (cytosol)
   Genes: mmp0183
   KEGG R07281

3. 6,7-Dimethyl-8-(1-D-ribityl)lumazine:6,7-dimethyl-8-(1-D-ribityl), EC 2.5.1.9
   4-1-D-Ribitylamino-5-aminouracil + 3-4-dihydroxy-2-butanone4-phosphate ⇌ H + 2 H2O + Phosphate + 6-7-Dimethyl-8-1-D-ribityllumazine  (cytosol)
   Genes: mmp0050
   KEGG R04457

4. 6,7-Dimethyl-8-(1-D-ribityl)lumazine:6,7-dimethyl-8-(1-D-ribityl), EC 2.5.1.9
   2 6-7-Dimethyl-8-1-D-ribityllumazine → 4-1-D-Ribitylamino-5-aminouracil + Riboflavin  (cytosol)
   Genes: mmp0180
   KEGG R00066

5. ATP:riboflavin 5'-phosphotransferase, EC 2.7.1.26
   Riboflavin + ATP → ADP + FMN  (cytosol)
   KEGG R00549

6. ATP:FMN adenylyltransferase, EC 2.7.7.2
   ATP + FMN → PPi + FAD  (cytosol)
   KEGG R00161

7. GTP 7,8-8,9-dihydrolase (pyrophosphate-forming), EC 3.5.4.25
   3 H2O + GTP → H + Formate + PPi + 2_5-Diamino-6-5'-phosphoribosylamino-4-pyrimidineone  (cytosol)
   Genes: mmp0183
   KEGG R00425

8. 2,5-Diamino-6-hydroxy-4-(5-phosphoribosylamino)-pyrimidine, EC 3.5.4.26
   H + H2O + 2_5-Diamino-6-5'-phosphoribosylamino-4-pyrimidineone → NH3 + 5-Amino-6-5-phosphoribosylaminouracil  (cytosol)
   Genes: mmp1348
   KEGG R03459

9. pyrimidine phosphatase, EC 3.1.3.-
   H2O + 5-Amino-6-5-phosphoribitylaminouracil → H + Phosphate + 4-1-D-Ribitylamino-5-aminouracil  (cytosol)
   KEGG R07280

Genes: mmp0180, mmp1348, mmp0050, mmp0183

Subsystem: Riboflavin metabolism